Path2Models BMID000000142421: Lipoic acid metabolism
Organism: Enterobacter aerogenes EA1509E
6 reactions and 3 genes.
The model assigns no subsystems; reactions are grouped by the KEGG pathway of their KEGG reaction, so a group may be only a fragment of its pathway. Arrows are two-way because the pipeline did not curate directions.

1. R07771 (MNXR60509_i), EC 2.7.7.63
   AMP + a [lipoyl-carrier protein] N6-lipoyl-L-lysine ⇌ lipoyl-AMP(1-) + apoprotein  (intracellular)
   Genes: ST548_p5187

2. ATP:lipoate adenylyltransferase (MNXR8719_i), EC 2.7.7.63
   H(+) + lipoate + ATP ⇌ diphosphate(3-) + lipoyl-AMP(1-)  (intracellular)
   Genes: ST548_p5187

3. lipoyl-[acp]:protein N6-lipoyltransferase (MNXR60508_i), EC 2.3.1.181
   holo-[acyl-carrier protein] + a [lipoyl-carrier protein] N6-lipoyl-L-lysine ⇌ Lipoyl-[acp] + apoprotein  (intracellular)
   Genes: ST548_p5854

4. octanoyl-[acp]:sulfur sulfurtransferase (MNXR60507_i), EC 2.8.1.8
   2 5'-deoxyadenosine + 2 L-methionine zwitterion + Lipoyl-[acp] ⇌ 2 S-adenosyl-L-methionine + 2 a sulfur acceptor + octanoyl-[acyl-carrier protein]  (intracellular)
   Genes: ST548_p5852

5. protein N6-(octanoyl)lysine:sulfur sulfurtransferase (MNXR60506_i), EC 2.8.1.8
   2 5'-deoxyadenosine + 2 L-methionine zwitterion + a [lipoyl-carrier protein] N6-lipoyl-L-lysine ⇌ 2 S-adenosyl-L-methionine + Protein N6-(octanoyl)lysine + 2 a sulfur acceptor  (intracellular)
   Genes: ST548_p5852

6. octanoyl-[acp]:protein N6-octanoyltransferase (MNXR48828_i), EC 2.3.1.181
   apoprotein + octanoyl-[acyl-carrier protein] ⇌ Protein N6-(octanoyl)lysine + holo-[acyl-carrier protein]  (intracellular)
   Genes: ST548_p5854